A KEGG organism pathway
Organism: Brachybacterium sp. NBEC-018 (Prokaryotes > Bacteria > Actinomycetota > Brachybacterium)
Genes are placed on KEGG's reference pathway by orthology. The organism may not use every step.
Only part of this genome's gene assignments is listed here.

[Reactions]
  Perillyl aldehyde => Perillic acid. Perillyl aldehyde + H2O + NAD+ <=> Perillic acid + NADH + H+ (R06366, EC 1.2.1.3). Catalysed by aldehyde dehydrogenase (NAD+): NLU66_04445.

This pathway is Limonene and pinene degradation - Brachybacterium sp. NBEC-018.
KEGG pathway brha00903
Class: Metabolism > Metabolism of terpenoids and polyketides
